Lactobacillus fermentum F-6 (Tjmoutinho/Lactobacillus): Nicotinate and nicotinamide metabolism
Organism: Limosilactobacillus fermentum
8 reactions and 8 genes.
The model file names no subsystems; reactions are grouped by the subsystem or pathway that their identifiers have in BiGG, VMH, KEGG or MetaCyc, so a group may be only a fragment of its pathway.

1. Nicotinamide amidohydrolase, EC 3.5.1.19, 3.5.1.4
   H2O + Nicotinamide -> NH3 + Niacin  (cytosol)
   Genes: 767453_._3_._peg_._1519

2. Nicotinate D-ribonucleotide:diphosphate phosphoribosyltransferase, EC 2.4.2.11
   PPi + Nicotinate ribonucleotide <-> PRPP + Niacin  (cytosol)
   Genes: 767453_._3_._peg_._1520 or 767453_._3_._peg_._263

3. Nicotinate-nucleotide:pyrophosphate phosphoribosyltransferase (carboxylating), EC 2.4.2.19
   H+ + PRPP + Quinolinate -> CO2 + PPi + Nicotinate ribonucleotide  (cytosol)
   Genes: 767453_._3_._peg_._1632

4. ATP:nicotinamide-nucleotide adenylyltransferase, EC 2.7.7.1, 2.7.7.18
   ATP + Nicotinate ribonucleotide <-> PPi + Deamido-NAD  (cytosol)
   Genes: 767453_._3_._peg_._1427 or 767453_._3_._peg_._1427

5. deamido-NAD+:ammonia ligase (AMP-forming), EC 6.3.1.5, 6.3.5.1
   ATP + NH3 + Deamido-NAD -> NAD + PPi + AMP + 2 H+  (cytosol)
   Genes: 767453_._3_._peg_._264

6. ATP:N-ribosylnicotinamide 5'-phosphotransferase, EC 2.7.1.22
   ATP + N-Ribosylnicotinamide <-> ADP + H+ + Nicotinamide ribonucleotide  (cytosol)
   Genes: 767453_._3_._peg_._754

7. ATP:nicotinamide-nucleotide adenylyltransferase, EC 2.7.7.1, 2.7.7.18
   ATP + Nicotinamide ribonucleotide <-> NAD + PPi  (cytosol)
   Genes: 767453_._3_._peg_._1427

8. ATP:NAD+ 2'-phosphotransferase, EC 2.7.1.23
   ATP + NAD <-> NADP + ADP + H+  (cytosol)
   Genes: 767453_._3_._peg_._582

Genes: 767453_._3_._peg_._1632, 767453_._3_._peg_._1519, 767453_._3_._peg_._1427, 767453_._3_._peg_._1520, 767453_._3_._peg_._263, 767453_._3_._peg_._754, 767453_._3_._peg_._582, 767453_._3_._peg_._264